CL_bin_11_pep (JianfengLiu1/Biohydrogen_GEMs_iMeta): Fatty acid synthesis
Organism: an organism or community that the file does not name
3 reactions and 5 genes.
The model file names no subsystems; reactions are grouped by the subsystem or pathway that their identifiers have in BiGG, VMH, KEGG or MetaCyc, so a group may be only a fragment of its pathway.

1. B-ketoacyl synthetase (octadecanoate), EC 2.3.1.41
   Acetyl-CoA + 23 H+ + 8 Malonyl CoA + 16 Nicotinamide adenine dinucleotide phosphate - reduced -> 8 CO2 + 9 Coenzyme A + 7 H2O + 16 Nicotinamide adenine dinucleotide phosphate + Octadecanoate (n-C18:0)  (cytosol)
   Genes: (CL_bin_11_GM000591 and CL_bin_11_GM001407 and CL_bin_11_GM002059 and CL_bin_11_GM002063) or (CL_bin_11_GM000591 and CL_bin_11_GM002059 and CL_bin_11_GM002063 and CL_bin_11_GM002064)

2. B-ketoacyl synthetase (n-C18:1)
   Acetyl-CoA + 22 H+ + 8 Malonyl CoA + 15 Nicotinamide adenine dinucleotide phosphate - reduced -> 8 CO2 + 9 Coenzyme A + 7 H2O + 15 Nicotinamide adenine dinucleotide phosphate + Octadecenoate (n-C18:1)  (cytosol)
   Genes: (CL_bin_11_GM000591 and CL_bin_11_GM001407 and CL_bin_11_GM002059 and CL_bin_11_GM002063) or (CL_bin_11_GM000591 and CL_bin_11_GM002059 and CL_bin_11_GM002063 and CL_bin_11_GM002064)

3. B-ketoacyl synthetase (n-C16:1)
   Acetyl-CoA + 19 H+ + 7 Malonyl CoA + 13 Nicotinamide adenine dinucleotide phosphate - reduced -> 7 CO2 + 8 Coenzyme A + 6 H2O + Hexadecenoate (n-C16:1) + 13 Nicotinamide adenine dinucleotide phosphate  (cytosol)
   Genes: (CL_bin_11_GM000591 and CL_bin_11_GM001407 and CL_bin_11_GM002059 and CL_bin_11_GM002063) or (CL_bin_11_GM000591 and CL_bin_11_GM002059 and CL_bin_11_GM002063 and CL_bin_11_GM002064)